Transport, extracellular in an organism or community that the file does not name (part 2 of 3)
Subsystem of Renz2020 - GEM of Human alveolar macrophage with SARS-CoV-2 (MSBIDynamics/HMPV-Host-VBOF), a genome-scale metabolic model of an organism or community that the file does not name. It holds 474 reactions.
The model file names no subsystems; reactions are grouped by the subsystem or pathway that their identifiers have in BiGG, VMH, KEGG or MetaCyc, so a group may be only a fragment of its pathway.

149. Chondroitin sulfate B transport, golgi to extracellular
   Chondroitin sulfate B / dermatan sulfate (IdoA2S-GalNAc4S) proteoglycan [Golgi] -> Chondroitin sulfate B / dermatan sulfate (IdoA2S-GalNAc4S) proteoglycan [extracellular]
   MetaNetX MNXR96931

150. Chondroitin sulfate C transport, golgi to extracellular
   Chondroitin sulfate C (GalNAc6S-GlcA) proteoglycan [Golgi] -> Chondroitin sulfate C (GalNAc6S-GlcA) proteoglycan [extracellular]
   MetaNetX MNXR96932

151. Chondroitin sulfate D transport, golgi to extracellular
   Chondroitin sulfate D (GlcNAc6S-GlcA2S) proteoglycan [Golgi] -> Chondroitin sulfate D (GlcNAc6S-GlcA2S) proteoglycan [extracellular]
   MetaNetX MNXR96933

152. Chondroitin sulfate E transport, golgi to extracellular
   Chondroitin sulfate E (GalNAc4,6diS-GlcA) proteoglycan [Golgi] -> Chondroitin sulfate E (GalNAc4,6diS-GlcA) proteoglycan [extracellular]
   MetaNetX MNXR96934

153. Cyanide transport via diffusion (extracellular to cytosol)
   Hydrogen cyanide [extracellular] <-> Hydrogen cyanide [cytoplasm]
   MetaNetX MNXR96957

154. Cytidine facilated transport in cytosol
   Cytidine [extracellular] <-> Cytidine [cytoplasm]
   MetaNetX MNXR97043

155. Cytidine transport in via sodium symport
   Cytidine [extracellular] + Sodium [extracellular] -> Cytidine [cytoplasm] + Sodium [cytoplasm]
   MetaNetX MNXR97045

156. Cytidine transport (1:2 Na/cytd cotransport)
   Cytidine [extracellular] + 2 Sodium [extracellular] -> Cytidine [cytoplasm] + 2 Sodium [cytoplasm]
   MetaNetX MNXR97046

157. Deoxyadenosine transport via diffusion
   dad-2 [extracellular] <-> dad-2 [cytoplasm]
   MetaNetX MNXR97081

158. Diacylglycerol Transport
   Diacylglycerol (homo sapiens) [extracellular] <-> Diacylglycerol (homo sapiens) [cytoplasm]
   Rhea 39723, 39724; MetaNetX MNXR97133

159. Fatty acid transport via diffusion
   Docosa-4,7,10,13,16-pentaenoic acid (n-6) [extracellular] <-> Docosa-4,7,10,13,16-pentaenoic acid (n-6) [cytoplasm]
   MetaNetX MNXR97198

160. Deoxycytidine transport via diffusion
   Deoxycytidine [extracellular] <-> Deoxycytidine [cytoplasm]
   MetaNetX MNXR97208

161. DEBRISOQUINEt
   Debrisoquine c [extracellular] <-> Debrisoquine c [cytoplasm]
   MetaNetX MNXR97223

162. Bile acid intracellular transport
   Chenodeoxyglycocholate [extracellular] <-> Chenodeoxyglycocholate [cytoplasm]
   MetaNetX MNXR97264

163. Deoyguanosine transport via diffusion
   Deoxyguanosine [extracellular] <-> Deoxyguanosine [cytoplasm]
   MetaNetX MNXR97324

164. Dehydroascorbate transport (uniport)
   Dehydroascorbate [extracellular] <-> Dehydroascorbate [cytoplasm]
   MetaNetX MNXR97356

165. Transport of Digalactosylceramidesulfate
   Digalactosylceramidesulfate [cytoplasm] <-> Digalactosylceramidesulfate [extracellular]
   MetaNetX MNXR97459

166. Deoxyinosine transport via diffusion
   Deoxyinosine [extracellular] <-> Deoxyinosine [cytoplasm]
   MetaNetX MNXR97466

167. Fatty acid transport via diffusion
   Dihomo-gamma-linolenic acid (n-6) [extracellular] <-> Dihomo-gamma-linolenic acid (n-6) [cytoplasm]
   MetaNetX MNXR97504

168. 2,6 dimethylheptanoyl carnitine transport
   2,6 dimethylheptanoyl carnitine [cytoplasm] <-> 2,6 dimethylheptanoyl carnitine [extracellular]
   MetaNetX MNXR97522

169. Dopamine 3-0-sulfate transport (diffusion)
   Dopamine 3-O-sulfate [cytoplasm] -> Dopamine 3-O-sulfate [extracellular]
   MetaNetX MNXR97754

170. Deoxyribose transport via diffusion
   Deoxyribose [extracellular] <-> Deoxyribose [cytoplasm]
   MetaNetX MNXR97783

171. Deoxyuridine transport via diffusion
   Deoxyuridine [extracellular] <-> Deoxyuridine [cytoplasm]
   MetaNetX MNXR97819

172. Xenobiotic transport
   8,9 epxoy aflatoxin B1 [extracellular] <-> 8,9 epxoy aflatoxin B1 [cytoplasm]
   MetaNetX MNXR97844

173. Xenobiotic transport
   Hydroxylated ebastine [extracellular] <-> Hydroxylated ebastine [cytoplasm]
   MetaNetX MNXR97869

174. Xenobiotic transport
   Ebastine c [extracellular] <-> Ebastine c [cytoplasm]
   MetaNetX MNXR97870

175. Fatty acid transport via diffusion
   Eicosatetranoic acid [extracellular] <-> Eicosatetranoic acid [cytoplasm]
   MetaNetX MNXR97912

176. Fatty acid transport via diffusion
   Elaidic acid [extracellular] <-> Elaidic acid [cytoplasm]
   MetaNetX MNXR97915

177. Transport of Estradiol
   Estradiol c [extracellular] <-> Estradiol c [cytoplasm]
   MetaNetX MNXR97955

178. Glucuronidated compound transport
   ATP [cytoplasm] + 16-Glucuronide-estriol [cytoplasm] + H2O [cytoplasm] -> ADP [cytoplasm] + H+ [cytoplasm] + Phosphate [cytoplasm] + 16-Glucuronide-estriol [extracellular]
   MetaNetX MNXR97956

179. ABC transporter
   ATP [cytoplasm] + Estrone 3-glucosiduronic acid [cytoplasm] + H2O [cytoplasm] -> ADP [cytoplasm] + H+ [cytoplasm] + Phosphate [cytoplasm] + Estrone 3-glucosiduronic acid [extracellular]
   MetaNetX MNXR97959

180. Estrone-3-sulfate transport via sodium cotransport
   Estrone 3-sulfate [extracellular] + 2 Sodium [extracellular] -> Estrone 3-sulfate [cytoplasm] + 2 Sodium [cytoplasm]
   MetaNetX MNXR97962

181. Ethanol reversible transport
   Ethanol [extracellular] <-> Ethanol [cytoplasm]
   Rhea 35267, 35268; MetaNetX MNXR97980

182. Iron  II  transport
   Fe2+ [extracellular] -> Fe2+ [cytoplasm]
   Rhea 28486, 28487; MetaNetX MNXR99505

183. D-fructose transport in via uniport
   D-Fructose [extracellular] <-> D-Fructose [cytoplasm]
   MetaNetX MNXR99663

184. D-fructose transport  via sodium cotransport
   D-Fructose [extracellular] + Sodium [extracellular] <-> D-Fructose [cytoplasm] + Sodium [cytoplasm]
   MetaNetX MNXR99665

185. Blood group intracellular transport
   III3Fuc-nLc6Cer [extracellular] <-> III3Fuc-nLc6Cer [cytoplasm]
   MetaNetX MNXR99674

186. Blood group intracellular transport
   Lea glycolipid [extracellular] <-> Lea glycolipid [cytoplasm]
   MetaNetX MNXR99676

187. Blood group intracellular transport
   (Gal)2 (GalNAc)1 (Glc)1 (GlcNAc)1 (LFuc)2 (Cer)1 [extracellular] <-> (Gal)2 (GalNAc)1 (Glc)1 (GlcNAc)1 (LFuc)2 (Cer)1 [cytoplasm]
   MetaNetX MNXR99678

188. Blood group intracellular transport
   IV3-a-NeuAc,III3-a-Fuc-nLc4Cer [extracellular] <-> IV3-a-NeuAc,III3-a-Fuc-nLc4Cer [cytoplasm]
   MetaNetX MNXR99680

189. Blood group intracellular transport
   IV3-a-Neu5Ac,III4-a-Fuc-Lc4Cer [extracellular] <-> IV3-a-Neu5Ac,III4-a-Fuc-Lc4Cer [cytoplasm]
   MetaNetX MNXR99682

190. Blood group intracellular transport
   Ley glycolipid [extracellular] <-> Ley glycolipid [cytoplasm]
   MetaNetX MNXR99686

191. Blood group intracellular transport
   V3Fuc,III3Fuc-nLc6Cer [extracellular] <-> V3Fuc,III3Fuc-nLc6Cer [cytoplasm]
   MetaNetX MNXR99688

192. Blood group intracellular transport
   (Gal)4 (Glc)1 (GlcNAc)3 (LFuc)3 (Cer)1 [extracellular] <-> (Gal)4 (Glc)1 (GlcNAc)3 (LFuc)3 (Cer)1 [cytoplasm]
   MetaNetX MNXR99690

193. Blood group intracellular transport
   (Gal)3 (Glc)1 (GlcNAc)2 (LFuc)3 (Cer)1 [extracellular] <-> (Gal)3 (Glc)1 (GlcNAc)2 (LFuc)3 (Cer)1 [cytoplasm]
   MetaNetX MNXR99692

194. Blood group intracellular transport
   Leb glycolipid [extracellular] <-> Leb glycolipid [cytoplasm]
   MetaNetX MNXR99694

195. Blood group intracellular transport
   Lacto-N-fucopentaosyl III ceramide [extracellular] <-> Lacto-N-fucopentaosyl III ceramide [cytoplasm]
   MetaNetX MNXR99696

196. Blood group intracellular transport
   (Gal)3 (Glc)1 (GlcNAc)1 (LFuc)2 (Cer)1 [extracellular] <-> (Gal)3 (Glc)1 (GlcNAc)1 (LFuc)2 (Cer)1 [cytoplasm]
   MetaNetX MNXR99698

197. Transport of Fucosyl Galactosylgloboside
   Fucosyl galactosylgloboside (homo sapiens) [cytoplasm] <-> Fucosyl galactosylgloboside (homo sapiens) [extracellular]
   MetaNetX MNXR99700

198. Transport of Gal-GlcNac-Gal Globoside
   Gal-GlcNAc-Gal globoside (homo sapiens) [cytoplasm] <-> Gal-GlcNAc-Gal globoside (homo sapiens) [extracellular]
   MetaNetX MNXR99929

199. Blood group intracellular transport
   (Gal)3 (Glc)1 (GlcNAc)1 (LFuc)1 (Cer)1 [extracellular] <-> (Gal)3 (Glc)1 (GlcNAc)1 (LFuc)1 (Cer)1 [cytoplasm]
   MetaNetX MNXR99966

200. Blood group intracellular transport
   (Gal)4 (Glc)1 (GlcNAc)2 (LFuc)1 (Cer)1 [extracellular] <-> (Gal)4 (Glc)1 (GlcNAc)2 (LFuc)1 (Cer)1 [cytoplasm]
   MetaNetX MNXR99968

201. Blood group intracellular transport
   (Gal)6 (Glc)1 (GlcNAc)3 (LFuc)2 (Cer)1 [extracellular] <-> (Gal)6 (Glc)1 (GlcNAc)3 (LFuc)2 (Cer)1 [cytoplasm]
   MetaNetX MNXR99970

202. Transport of Gal-Gal-Gal-Gal-Gal-Glc-Cer
   Gal-Gal-Gal-Gal-Gal-Glc-Cer (homo sapiens) [cytoplasm] <-> Gal-Gal-Gal-Gal-Gal-Glc-Cer (homo sapiens) [extracellular]
   MetaNetX MNXR99972

203. Galactose transport (uniport)
   D-Galactose [extracellular] <-> D-Galactose [cytoplasm]
   Rhea 34915, 34916; MetaNetX MNXR100025

204. D-galactose transport  via proton symport
   D-Galactose [extracellular] + 2 H+ [extracellular] <-> D-Galactose [cytoplasm] + 2 H+ [cytoplasm]
   MetaNetX MNXR100027

205. Galactose transport via sodium symport
   D-Galactose [extracellular] + Sodium [extracellular] <-> D-Galactose [cytoplasm] + Sodium [cytoplasm]
   MetaNetX MNXR100028

206. Galactose transport via sodium symport
   D-Galactose [extracellular] + 2 Sodium [extracellular] <-> D-Galactose [cytoplasm] + 2 Sodium [cytoplasm]
   MetaNetX MNXR100029

207. Glucosamine transport (uniport)
   D-Glucosamine [extracellular] <-> D-Glucosamine [cytoplasm]
   MetaNetX MNXR100035

208. Globoside transport
   Globoside (homo sapiens) [cytoplasm] <-> Globoside (homo sapiens) [extracellular]
   MetaNetX MNXR100058

209. Gd1b2 hs transport
   GD1beta (homo sapiens) [cytoplasm] <-> GD1beta (homo sapiens) [extracellular]
   MetaNetX MNXR100079

210. Gd1c hs  transport
   GD1c (homo sapiens) [cytoplasm] <-> GD1c (homo sapiens) [extracellular]
   MetaNetX MNXR100081

211. Bile acid intracellular transport
   Glycochenodeoxycholate [extracellular] <-> Glycochenodeoxycholate [cytoplasm]
   MetaNetX MNXR100084

212. Glucose transport via membrane vesicle
   glc-D [endoplasmic_reticulum] -> glc-D [extracellular]
   MetaNetX MNXR100188

213. D-glucose transport in via proton symport
   glc-D [extracellular] + 2 H+ [extracellular] <-> glc-D [cytoplasm] + 2 H+ [cytoplasm]
   MetaNetX MNXR100239

214. Glucose transport via sodium symport
   glc-D [extracellular] + Sodium [extracellular] <-> glc-D [cytoplasm] + Sodium [cytoplasm]
   MetaNetX MNXR100240

215. Glucose transport via sodium symport
   glc-D [extracellular] + 2 Sodium [extracellular] <-> glc-D [cytoplasm] + 2 Sodium [cytoplasm]
   MetaNetX MNXR100241

216. Glycerol transport via channel
   Glycerol [cytoplasm] <-> Glycerol [extracellular]
   Rhea 29675, 29676; MetaNetX MNXR100343

217. Gp1calpha hs transport
   GP1c alpha (homo sapiens) [cytoplasm] <-> GP1c alpha (homo sapiens) [extracellular]
   MetaNetX MNXR100394

218. Gp1c hs transport
   GP1c (homo sapiens) [cytoplasm] <-> GP1c (homo sapiens) [extracellular]
   MetaNetX MNXR100396

219. Gq1balpha hs transport
   GQ1balpha (homo sapiens) [cytoplasm] <-> GQ1balpha (homo sapiens) [extracellular]
   MetaNetX MNXR100424

220. Gq1b hs transport
   GQ1b (homo sapiens) [cytoplasm] <-> GQ1b (homo sapiens) [extracellular]
   MetaNetX MNXR100426

221. Guanosine facilated transport in cytosol
   Guanosine [extracellular] <-> Guanosine [cytoplasm]
   MetaNetX MNXR100433

222. Guanosine transport in via sodium symport
   Guanosine [extracellular] + Sodium [extracellular] -> Guanosine [cytoplasm] + Sodium [cytoplasm]
   MetaNetX MNXR100435

223. Guanosine transport in via sodium (1:2) symport
   Guanosine [extracellular] + 2 Sodium [extracellular] -> Guanosine [cytoplasm] + 2 Sodium [cytoplasm]
   MetaNetX MNXR100436

224. Gt1a hs transport
   GT1a (homo sapiens) [cytoplasm] <-> GT1a (homo sapiens) [extracellular]
   MetaNetX MNXR100439

225. Guanine transport
   Guanine [extracellular] <-> Guanine [cytoplasm]
   MetaNetX MNXR100465

226. Hydrogen peroxide transport via diffusion
   Hydrogen peroxide [extracellular] <-> Hydrogen peroxide [cytoplasm]
   MetaNetX MNXR98640

227. H2O transport via diffusion
   H2O [extracellular] <-> H2O [cytoplasm]
   Rhea 29670, 29667; MetaNetX MNXR98641

228. Xenobiotic transport
   Umbelliferone; 7-Hydroxy-2H-1-Benzopyran-2-one [extracellular] <-> Umbelliferone; 7-Hydroxy-2H-1-Benzopyran-2-one [cytoplasm]
   MetaNetX MNXR100576

229. Hydroxylated estrogen derivative transport
   4,17 dihydroxy estradiol [cytoplasm] <-> 4,17 dihydroxy estradiol [extracellular]
   MetaNetX MNXR100610

230. Fatty acid transport via diffusion
   Hexacosanoate n C260 [extracellular] <-> Hexacosanoate n C260 [cytoplasm]
   MetaNetX MNXR99122

231. L-histidine transport in via sodium symport
   his-L [extracellular] + Sodium [extracellular] -> his-L [cytoplasm] + Sodium [cytoplasm]
   MetaNetX MNXR100646

232. Histidine transport (Na, H coupled)
   H+ [cytoplasm] + his-L [extracellular] + 2 Sodium [extracellular] <-> his-L [cytoplasm] + 2 Sodium [cytoplasm] + H+ [extracellular]
   MetaNetX MNXR100648

233. L-histidine transport via diffusion (extracellular to cytosol)
   his-L [extracellular] -> his-L [cytoplasm]
   MetaNetX MNXR100649

234. L-homoserine via sodium symport
   hom-L [extracellular] + Sodium [extracellular] -> hom-L [cytoplasm] + Sodium [cytoplasm]
   MetaNetX MNXR100677

235. Hydroxyphenylacetate transport via diffusion
   4-Hydroxyphenylacetate [cytoplasm] <-> 4-Hydroxyphenylacetate [extracellular]
   MetaNetX MNXR95054

236. Fatty acid transport via diffusion
   Heptadecanoate C170 [extracellular] <-> Heptadecanoate C170 [cytoplasm]
   MetaNetX MNXR100688

237. Heparan sulfate transport, golgi to extracellular
   Heparan sulfate proteoglycan [Golgi] -> Heparan sulfate proteoglycan [extracellular]
   MetaNetX MNXR100739

238. Hypoxanthine transport
   Hypoxanthine [extracellular] <-> Hypoxanthine [cytoplasm]
   MetaNetX MNXR100749

239. L-isoleucine transport in via sodium symport
   ile-L [extracellular] + Sodium [extracellular] -> ile-L [cytoplasm] + Sodium [cytoplasm]
   Rhea 29275, 29276; MetaNetX MNXR100823

240. L-isoleucine transport via diffusion (extracellular to cytosol)
   ile-L [extracellular] <-> ile-L [cytoplasm]
   MetaNetX MNXR100824

241. INSTt2r
   H+ [extracellular] + Myo-Inositol [extracellular] <-> H+ [cytoplasm] + Myo-Inositol [cytoplasm]

242. Inositol transport via sodium symport
   Myo-Inositol [extracellular] + Sodium [extracellular] <-> Myo-Inositol [cytoplasm] + Sodium [cytoplasm]
   MetaNetX MNXR100840

243. Inositol transport via sodium symport
   Myo-Inositol [extracellular] + 2 Sodium [extracellular] <-> Myo-Inositol [cytoplasm] + 2 Sodium [cytoplasm]
   MetaNetX MNXR100847

244. Inosine transport (diffusion)
   Inosine [extracellular] <-> Inosine [cytoplasm]
   MetaNetX MNXR100849

245. Inosine transport in via sodium symport
   Inosine [extracellular] + Sodium [extracellular] -> Inosine [cytoplasm] + Sodium [cytoplasm]
   MetaNetX MNXR100851

246. Inosine transport in via sodium (1:2) symport
   Inosine [extracellular] + 2 Sodium [extracellular] -> Inosine [cytoplasm] + 2 Sodium [cytoplasm]
   MetaNetX MNXR100852

247. Keratan sulfate II (core2) transport, golgi to extracellular
   Keratan sulfate II (core 2-linked) [Golgi] -> Keratan sulfate II (core 2-linked) [extracellular]
   MetaNetX MNXR100943

248. Keratan sulfate II (core4) transport, golgi to extracellular
   Keratan sulfate II (core 4-linked) [Golgi] -> Keratan sulfate II (core 4-linked) [extracellular]
   MetaNetX MNXR100944

249. Keratan sulfate I transport, golgi to extracellular
   Keratan sulfate I [Golgi] -> Keratan sulfate I [extracellular]
   MetaNetX MNXR100945

250. Lactose transport from Golgi to extracellular (via vesicle)
   Lactose [Golgi] -> Lactose [extracellular]
   MetaNetX MNXR101027

251. Leukotriene A4 transmembrane (homo sapiens) transport
   Leukotriene A4 cytosol [extracellular] <-> Leukotriene A4 cytosol [cytoplasm]
   MetaNetX MNXR101044

252. Leukotriene B4 transmembrane (homo sapiens) transport
   Leukotriene B4(1-) [extracellular] <-> Leukotriene B4(1-) [cytoplasm]
   MetaNetX MNXR101045

253. Leukotriene D4 transport
   Leukotriene D4 ER [extracellular] <-> Leukotriene D4 ER [cytoplasm]
   MetaNetX MNXR101047

254. Leukotriene E4 transport
   Leukotriene E4 cytosol [extracellular] <-> Leukotriene E4 cytosol [cytoplasm]
   MetaNetX MNXR101048

255. Leukotriene F4 transport
   Leukotriene F4 cytosol [extracellular] <-> Leukotriene F4 cytosol [cytoplasm]
   MetaNetX MNXR101049

256. Lipoate transport via sodium symport
   ATP [cytoplasm] + H2O [cytoplasm] + Lipoate [extracellular] + 2 Sodium [extracellular] -> ADP [cytoplasm] + H+ [cytoplasm] + Lipoate [cytoplasm] + 2 Sodium [cytoplasm] + Phosphate [cytoplasm]
   MetaNetX MNXR101093

257. Fatty acid transport via diffusion
   Linoelaidic acid (all trans C18:2) [extracellular] <-> Linoelaidic acid (all trans C18:2) [cytoplasm]
   MetaNetX MNXR101103

258. Linoleic acid (n-C18:2) transport in via diffusion
   Linoleic acid (all cis C18:2) n-6 [extracellular] <-> Linoleic acid (all cis C18:2) n-6 [cytoplasm]
   Rhea 45264, 45267; MetaNetX MNXR101107

259. Fatty acid transport via diffusion
   Alpha-Linolenic acid, C18:3, n-3 [extracellular] <-> Alpha-Linolenic acid, C18:3, n-3 [cytoplasm]
   MetaNetX MNXR101110

260. Fatty acid transport via diffusion
   Gamma-linolenic acid [extracellular] <-> Gamma-linolenic acid [cytoplasm]
   MetaNetX MNXR101114

261. Lysophosphatidylcholine Transport
   Lysophosphatidylcholine (homo sapiens) [extracellular] <-> Lysophosphatidylcholine (homo sapiens) [cytoplasm]
   MetaNetX MNXR101130

262. Monoacylglycerol 2 Transport
   Monoacylglycerol 2 (homo sapiens) [extracellular] <-> Monoacylglycerol 2 (homo sapiens) [cytoplasm]
   MetaNetX MNXR101333

263. Mannose transport (uniport)
   D-Mannose [extracellular] <-> D-Mannose [cytoplasm]
   MetaNetX MNXR101402

264. D-mannose transport via sodium cotransport
   D-Mannose [extracellular] + Sodium [extracellular] <-> D-Mannose [cytoplasm] + Sodium [cytoplasm]
   MetaNetX MNXR101404

265. Methanol diffusion
   Methanol [extracellular] <-> Methanol [cytoplasm]
   Rhea 34871, 34872; MetaNetX MNXR101464

266. Metanephrine secretion via secretory vesicle (ATP driven)
   2 ATP [cytoplasm] + 2 H2O [cytoplasm] + 3 Metanephrine [cytoplasm] -> 2 ADP [cytoplasm] + 2 H+ [cytoplasm] + 2 Phosphate [cytoplasm] + 3 Metanephrine [extracellular]
   MetaNetX MNXR101465

267. 3-mercaptolactate-cysteine disulfide transport, extracellular
   3-mercaptolactate-cysteine disulfide [cytoplasm] -> 3-mercaptolactate-cysteine disulfide [extracellular]
   MetaNetX MNXR101467

268. L-methionine transport in via sodium symport
   met-L [extracellular] + Sodium [extracellular] -> met-L [cytoplasm] + Sodium [cytoplasm]
   MetaNetX MNXR101492

269. L-methionine transport via diffusion (extracellular to cytosol)
   met-L [extracellular] <-> met-L [cytoplasm]
   MetaNetX MNXR101493

270. Methylglyoxal transport (cytosol to extracellular)
   Methylglyoxal [cytoplasm] -> Methylglyoxal [extracellular]
   MetaNetX MNXR101755

271. N2m2nmasn transport, Golgi to extracellular
   N-Acetyl-beta-D-glucosaminyl-1,2-alpha-D-mannosyl-1,3-(N-acetyl-beta-D-glucosaminyl-1,2-alpha-D-mannosyl-1,6)-(N-acetyl-beta-D-glucosaminyl-1,4)-beta-D-mannosyl-1,4-N-acetyl-beta-D-glucosaminyl-R [Golgi] -> N-Acetyl-beta-D-glucosaminyl-1,2-alpha-D-mannosyl-1,3-(N-acetyl-beta-D-glucosaminyl-1,2-alpha-D-mannosyl-1,6)-(N-acetyl-beta-D-glucosaminyl-1,4)-beta-D-mannosyl-1,4-N-acetyl-beta-D-glucosaminyl-R [extracellular]
   MetaNetX MNXR101795

272. NACUP
   Nicotinate [extracellular] -> Nicotinate [cytoplasm]

273. Sodium transport (uniport)
   Sodium [extracellular] <-> Sodium [cytoplasm]
   Rhea 34966, 34963; MetaNetX MNXR101804

274. Sodium proton antiporter  HNA is 11
   Sodium [cytoplasm] + H+ [extracellular] <-> H+ [cytoplasm] + Sodium [extracellular]
   Rhea 29419, 29420; MetaNetX MNXR101803

275. Sodium/ammonium proton antiporter
   Sodium [cytoplasm] + Ammonium [extracellular] <-> Ammonium [cytoplasm] + Sodium [extracellular]
   MetaNetX MNXR101916

276. Nicotinamide acid uptake
   Nicotinamide [extracellular] -> Nicotinamide [cytoplasm]
   MetaNetX MNXR101918

277. Ammonia transport via proton antiport
   Ammonium [cytoplasm] + H+ [extracellular] <-> H+ [cytoplasm] + Ammonium [extracellular]
   MetaNetX MNXR101951

278. NO transport (diffusion)
   Nitric oxide [extracellular] <-> Nitric oxide [cytoplasm]
   MetaNetX MNXR101998

279. Xenobiotic transport
   Naphthalene [extracellular] <-> Naphthalene [cytoplasm]
   MetaNetX MNXR102014

280. Norepinephrine sulfate transport (diffusion)
   Sulfate derivative of norepinephrine [cytoplasm] -> Sulfate derivative of norepinephrine [extracellular]
   MetaNetX MNXR102015

281. Superoxide anion transport via diffusion (extracellular)
   Superoxide anion [cytoplasm] <-> Superoxide anion [extracellular]
   MetaNetX MNXR102089

282. O2 transport  diffusion
   O2 [extracellular] <-> O2 [cytoplasm]
   MetaNetX MNXR102090

283. Oagd3 hs transport
   9-O-Acetylated GD3 (homo sapiens) [cytoplasm] <-> 9-O-Acetylated GD3 (homo sapiens) [extracellular]
   MetaNetX MNXR102104

284. Oagt3 hs transport
   9-O-Acetylated GT3 (homo sapiens) [cytoplasm] <-> 9-O-Acetylated GT3 (homo sapiens) [extracellular]
   MetaNetX MNXR102106

285. Octanoate transport via diffusion
   Octanoate (n-C8:0) [extracellular] <-> Octanoate (n-C8:0) [cytoplasm]
   Rhea 29759, 29760; MetaNetX MNXR99126

286. Xenobiotic transport
   Naphthalene epoxide [extracellular] <-> Naphthalene epoxide [cytoplasm]
   MetaNetX MNXR102194

287. 1-Alkyl 2-Acteylglycerol 3-Phosphocholine Transport, Vescicular
   1-alkyl 2-acteylglycerol 3-phosphocholine (homo sapiens) [extracellular] <-> 1-alkyl 2-acteylglycerol 3-phosphocholine (homo sapiens) [cytoplasm]
   MetaNetX MNXR102327

288. Phosphatidylcholine transporter
   ATP [cytoplasm] + H2O [cytoplasm] + Phosphatidylcholine (homo sapiens) [cytoplasm] <-> ADP [cytoplasm] + H+ [cytoplasm] + Phosphate [cytoplasm] + Phosphatidylcholine (homo sapiens) [extracellular]
   MetaNetX MNXR102419

289. Phosphatidylethanolamine flippase
   ATP [cytoplasm] + H2O [cytoplasm] + Phosphatidylethanolamine (homo sapiens) [extracellular] -> ADP [cytoplasm] + H+ [cytoplasm] + Phosphatidylethanolamine (homo sapiens) [cytoplasm] + Phosphate [cytoplasm]
   MetaNetX MNXR102477

290. Phosphatidylethanolamine Transport
   Phosphatidylethanolamine (homo sapiens) [extracellular] <-> Phosphatidylethanolamine (homo sapiens) [cytoplasm]
   MetaNetX MNXR102505

291. Phosphatidylglycerol Transport
   Phosphatidylglycerol (homo sapiens) [extracellular] <-> Phosphatidylglycerol (homo sapiens) [cytoplasm]
   MetaNetX MNXR102544

292. Heme transport
   Protoheme C34H30FeN4O4 [extracellular] -> Protoheme C34H30FeN4O4 [cytoplasm]
   MetaNetX MNXR102625

293. L-phenylalanine transport in via sodium symport
   Sodium [extracellular] + phe-L [extracellular] -> Sodium [cytoplasm] + phe-L [cytoplasm]
   MetaNetX MNXR102636

294. L-phenylalanine transport via diffusion (extracellular to cytosol)
   phe-L [extracellular] <-> phe-L [cytoplasm]
   Rhea 27953, 27952; MetaNetX MNXR102637

295. Phylloquinone transport
   ATP [cytoplasm] + H2O [cytoplasm] + phyQ [extracellular] -> ADP [cytoplasm] + H+ [cytoplasm] + phyQ [cytoplasm] + Phosphate [cytoplasm]
   MetaNetX MNXR102652

296. Fatty acid transport via diffusion
   Phytanic acid [extracellular] <-> Phytanic acid [cytoplasm]
   MetaNetX MNXR102660

297. Phosphate mitochondrial transport via proton symport
   2 H+ [cytoplasm] + Phosphate [cytoplasm] <-> 2 H+ [mitochondrion] + Phosphate [mitochondrion]
   MetaNetX MNXR102873

298. PIt7ir
   3 Sodium [extracellular] + Phosphate [extracellular] -> 3 Sodium [cytoplasm] + Phosphate [cytoplasm]

299. Phosphate transport in/out via Na+ symporter
   1.5 Sodium [extracellular] + Phosphate [extracellular] <-> 1.5 Sodium [cytoplasm] + Phosphate [cytoplasm]
   MetaNetX MNXR102875

300. Pantothenate sodium symporter  II
   ATP [cytoplasm] + H2O [cytoplasm] + 2 Sodium [extracellular] + (R)-Pantothenate [extracellular] -> ADP [cytoplasm] + H+ [cytoplasm] + 2 Sodium [cytoplasm] + Phosphate [cytoplasm] + (R)-Pantothenate [cytoplasm]
   MetaNetX MNXR103055

301. Progesterone transport
   Prgstrn c [extracellular] <-> Prgstrn c [cytoplasm]
   MetaNetX MNXR103168

302. D-proline reversible transport via proton symport
   H+ [extracellular] + pro-D [extracellular] <-> H+ [cytoplasm] + pro-D [cytoplasm]
   MetaNetX MNXR103188

303. Prostaglandin uniport
   Prostaglandin F2alpha [extracellular] <-> Prostaglandin F2alpha [cytoplasm]
   MetaNetX MNXR103204

304. L proline reversible transport via proton symport
   H+ [extracellular] + pro-L [extracellular] <-> H+ [cytoplasm] + pro-L [cytoplasm]
   Rhea 28963, 28964; MetaNetX MNXR103211

305. Na+/Proline-L symporter
   Sodium [extracellular] + pro-L [extracellular] -> Sodium [cytoplasm] + pro-L [cytoplasm]
   Rhea 28967, 28968; MetaNetX MNXR103197

306. Phosphatidylserine flippase
   ATP [cytoplasm] + H2O [cytoplasm] + Phosphatidylserine (homo sapiens) [extracellular] -> ADP [cytoplasm] + H+ [cytoplasm] + Phosphate [cytoplasm] + Phosphatidylserine (homo sapiens) [cytoplasm]
   MetaNetX MNXR103247

307. Transport of Phosphatidylserine
   Phosphatidylserine (homo sapiens) [extracellular] <-> Phosphatidylserine (homo sapiens) [cytoplasm]
   MetaNetX MNXR103316

308. Fatty acid transport via diffusion
   Pentadecanoate C150 [extracellular] <-> Pentadecanoate C150 C15H29O2 [cytoplasm]
   MetaNetX MNXR103325

309. Pyridoxamine transport via diffusion
   Pyridoxamine [extracellular] <-> Pyridoxamine [cytoplasm]
   Rhea 28466, 28467; MetaNetX MNXR103358

310. Pyridoxine transport via diffusion
   Pyridoxine [extracellular] <-> Pyridoxine [cytoplasm]
   Rhea 28470, 28471; MetaNetX MNXR103364

311. Pyridoxal transport via diffusion
   Pyridoxal [extracellular] <-> Pyridoxal [cytoplasm]
   Rhea 28462, 28463; MetaNetX MNXR103370

312. PYRt2r
   H+ [extracellular] + Pyruvate [extracellular] <-> H+ [cytoplasm] + Pyruvate [cytoplasm]

313. Fatty acid retinol efflux
   Fatty acid retinol [cytoplasm] -> Fatty acid retinol [extracellular]
   MetaNetX MNXR103996

314. Fatty acid retinol efflux (9-cis)
   9-cis-retfa [cytoplasm] -> 9-cis-retfa [extracellular]
   MetaNetX MNXR103997

315. Fatty acid retinol efflux (11-cis)
   11-cis-retfa [cytoplasm] -> 11-cis-retfa [extracellular]
   MetaNetX MNXR103998

316. Retinoyl glucuronide efflux
   Retinoyl glucuronide [cytoplasm] -> Retinoyl glucuronide [extracellular]
   MetaNetX MNXR104009

317. Retinoic acid transport
   Retinoate [cytoplasm] <-> Retinoate [extracellular]
   MetaNetX MNXR103426